382_genome (pavan-kumar-s/community_modelling): GDP-D-rhamnose biosynthesis
Organism: an organism or community that the file does not name
3 reactions and 2 genes.

- GDP-mannose => H2O + GDP-4-dehydro-D-rhamnose in the cytosol. GDP-mannose 4,6-hydro-lyase (GDP-4-dehydro-6-deoxy-D-mannose-forming) (EC 4.2.1.47), encoded by NODE_1_660195_659077.
- NAD + GDP-D-rhamnose <=> H+ + NADH + GDP-4-dehydro-D-rhamnose in the cytosol. GDP-6-deoxy-D-mannose:NAD+ 4-oxidoreductase (EC 1.1.1.281, 1.1.1.187), encoded by NODE_1_659089_658451.
- NADP + GDP-D-rhamnose <=> H+ + NADPH + GDP-4-dehydro-D-rhamnose in the cytosol. GDP-6-deoxy-D-mannose:NADP+ 4-oxidoreductase (EC 1.1.1.281, 1.1.1.187), encoded by NODE_1_659089_658451.

Genes: NODE_1_660195_659077, NODE_1_659089_658451